Cardiolipin Biosynthesis CL(i-12:0/i-12:0/i-20:0/a-21:0) (SMP0051318, PW052226)

Organism: Homo sapiens
Category: Disease

Summary:
Cardiolipin (CL) is an important component of the inner mitochondrial membrane where it constitutes about 20% of the total lipid composition. It is essential for the optimal function of numerous enzymes that are involved in mitochondrial energy metabolism. (Wikipedia) Cardiolipin biosynthesis occurs mainly in the mitochondria, but there also exists an alternative synthesis route for CDP-diacylglycerol that takes place in the endoplasmic reticulum. This second route may supplement this pathway. All membrane-localized enzymes are coloured dark green in the image. First, dihydroxyacetone phosphate (or glycerone phosphate) from glycolysis is used by the cytosolic enzyme glycerol-3-phosphate dehydrogenase [NAD(+)] to synthesize sn-glycerol 3-phosphate. Second, the mitochondrial outer membrane enzyme glycerol-3-phosphate acyltransferase esterifies an acyl-group to the sn-1 position of sn-glycerol 3-phosphate to form 1-acyl-sn-glycerol 3-phosphate (lysophosphatidic acid or LPA). Third, the enzyme 1-acyl-sn-glycerol-3-phosphate acyltransferase converts LPA into phosphatidic acid (PA or 1,2-diacyl-sn-glycerol 3-phosphate) by esterifying an acyl-group to the sn-2 position of the glycerol backbone. PA is then transferred to the inner mitochondrial membrane to continue cardiolipin synthesis. Fourth, magnesium-dependent phosphatidate cytidylyltransferase catalyzes the conversion of PA into CDP-diacylglycerol. Fifth, CDP-diacylglycerol--glycerol-3-phosphate 3-phosphatidyltransferase synthesizes phosphatidylglycerophosphate (PGP). Sixth, phosphatidylglycerophosphatase and protein-tyrosine phosphatase dephosphorylates PGP to form phosphatidylglycerol (PG). Last, cardiolipin synthase catalyzes the synthesis of cardiolipin by transferring a phosphatidyl group from a second CDP-diacylglycerol to PG. It requires a divalent metal cation cofactor. Newly synthesized cardiolipins undergo remodeling, a process carried out by the enzyme tafazzin. A mutated tafazzin gene disrupts this post-synthetic remodeling and causes Barth syndrome (BTHS), an X-linked human disease (PMID: 16973164). BTHS patients seem to lack acyl specificity and consequently, many potential cardiolipin species can exist (PMID: 16226238).

Reactions and transport:
1. NADH + Dihydroxyacetone phosphate + Hydrogen Ion => NAD + Glycerol 3-phosphate; enzyme: Glycerol-3-phosphate dehydrogenase [NAD(+)], cytoplasmic (GPD1)
2. Isododecanoyl-CoA + Glycerol 3-phosphate => Coenzyme A + LPA(i-12:0/0:0); enzyme: Glycerol-3-phosphate acyltransferase 1, mitochondrial (GPAM)
3. LPA(i-12:0/0:0) + Isododecanoyl-CoA => Coenzyme A + PA(i-12:0/i-12:0); enzyme: 1-acyl-sn-glycerol-3-phosphate acyltransferase epsilon (AGPAT5)
4. PA(i-12:0/i-12:0) + Cytidine triphosphate => Pyrophosphate + CDP-DG(i-12:0/i-12:0); enzyme: Phosphatidate cytidylyltransferase 2 (CDS2); EC 2.7.7.41
5. CDP-DG(i-12:0/i-12:0) + Glycerol 3-phosphate => Cytidine monophosphate + PGP(i-12:0/i-12:0); enzyme: CDP-diacylglycerol--glycerol-3-phosphate 3-phosphatidyltransferase, mitochondrial (PGS1); EC 2.7.8.5
6. Water + PGP(i-12:0/i-12:0) => PG(i-12:0/i-12:0) + Phosphate; enzyme: Phosphatidylglycerophosphatase and protein-tyrosine phosphatase 1 (PTPMT1)
7. PG(i-12:0/i-12:0) + CDP-DG(i-20:0/a-21:0) => Cytidine monophosphate + CL(i-12:0/i-12:0/i-20:0/a-21:0); enzyme: Cardiolipin synthase (CRLS1)

Linked pathways:
Glycolysis via Dihydroxyacetone phosphate

Proteins:
Phosphatidate cytidylyltransferase 2 (CDS2, O95674); Cardiolipin synthase (CRLS1, Q9UJA2); CDP-diacylglycerol--glycerol-3-phosphate 3-phosphatidyltransferase, mitochondrial (PGS1, Q32NB8); Glycerol-3-phosphate acyltransferase 1, mitochondrial (GPAM, Q9HCL2); Glycerol-3-phosphate dehydrogenase [NAD(+)], cytoplasmic (GPD1, P21695); Phosphatidylglycerophosphatase and protein-tyrosine phosphatase 1 (PTPMT1, Q8WUK0); 1-acyl-sn-glycerol-3-phosphate acyltransferase epsilon (AGPAT5, Q9NUQ2)

Metabolites:
CDP-DG(i-12:0/i-12:0); CDP-DG(i-20:0/a-21:0); CL(i-12:0/i-12:0/i-20:0/a-21:0); Coenzyme A; Cytidine monophosphate; Cytidine triphosphate; Dihydroxyacetone phosphate; Glycerol 3-phosphate; Hydrogen Ion; Isododecanoyl-CoA; LPA(i-12:0/0:0); NAD; NADH; PA(i-12:0/i-12:0); PG(i-12:0/i-12:0); PGP(i-12:0/i-12:0); Phosphate; Pyrophosphate; Water

References:
PMID 16678169, PMID 21173190, PMID 22409430, PMID 18238778, PMID 16460752, PMID 24549054, PMID 7772607, PMID 14702039, PMID 17974005